Glycerophospholipid metabolism in Gardnerella vaginalis
Subsystem of 2702.525 (emmamglass/bacterialvaginosis_interactions), a genome-scale metabolic model of Gardnerella vaginalis. It holds 7 reactions and 6 genes.
The model file names no subsystems; reactions are grouped by the subsystem or pathway that their identifiers have in BiGG, VMH, KEGG or MetaCyc, so a group may be only a fragment of its pathway.
Identifiers like gvg:HMPREF0421_20811 are KEGG genes, often of other species, which seem to stand in for this genome's matching genes.

reaction | equation | compartment | EC | gene rule | PMID
rxn06043_c: CTP:phosphatidate cytidyltransferase | CTP + 1,2-diacyl-sn-glycerol 3-phosphate ⇌ PPi + CDP-diacylglycerol | cytosol | 2.7.7.41 | gvg:HMPREF0421_20811 | -
rxn06045_c: CDPdiacylglycerol:sn-glycerol-3-phosphate 3-phosphatidyltransferase | Glycerol-3-phosphate + CDP-diacylglycerol ⇌ CMP + Phosphatidylglycerophosphate + H+ | cytosol | 2.7.8.5 | gvg:HMPREF0421_20870 or gvg:HMPREF0421_20860 | -
rxn06081_c: Cdp-Diacylglycerol:Phosphatidylglycerol 3-Phosphatidyltransferase | CDP-diacylglycerol + Phosphatidylglycerol ⇌ Cardiolipin + CMP + H+ | cytosol | 2.7.8.- | gvg:HMPREF0421_20814 | -
rxn37873_c: 1.1.1.8-RXN | NAD + Glycerol-3-phosphate ⇌ NADH + H+ + Glycerone-phosphate | cytosol | 1.1.1.8, 1.1.1.94 | gvh:HMPREF9231_1244 | -
rxn31786_c: Glycerol-3-Phosphate Dehydrogenase (Nad(P)+)-(Nadp) | NADP + Glycerol-3-phosphate ⇌ NADPH + H+ + Glycerone-phosphate | cytosol | 1.1.1.94 | gvh:HMPREF9231_1244 | -
rxn06090_c: Phsophatidyl-L-serine carboxy-lyase | ps_BS + H+ ⇌ Phosphatidylethanolamine + CO2 | cytosol | 4.1.1.65 | tts:Ththe16_1193 | -
rxn00621_c: CTP:sn-glycerol-3-phosphate cytidylyltransferase | CTP + Glycerol-3-phosphate ⇌ CDPglycerol + PPi | cytosol | 2.7.7.39 | - | -